Pathway: Metabolic pathways - Microbacterium paludicola (part 7 of 7)
KEGG pathway mpal01100
Organism: Microbacterium paludicola (Prokaryotes > Bacteria > Actinomycetota > Microbacterium)
Derived from the reference map by orthology, which does not show that the pathway is active here.

Further reactions
- N-Acetyl-D-glucosamine 6-phosphate <=> N-Acetylmuramic acid 6-phosphate. (R)-Lactate + N-Acetyl-D-glucosamine 6-phosphate <=> N-Acetylmuramic acid 6-phosphate + H2O (R08555, EC 4.2.1.126). Catalysed by N-acetylmuramic acid 6-phosphate etherase: BO218_12295.
- 1-Aminocyclopropane-1-carboxylate <=> 2-Oxobutanoate. 1-Aminocyclopropane-1-carboxylate + H2O <=> 2-Oxobutanoate + Ammonia (R00997, EC 3.5.99.7). Catalysed by 1-aminocyclopropane-1-carboxylate deaminase: BO218_01480.
- Taurocholate <=> Cholic acid. Taurocholate + H2O <=> Cholic acid + Taurine (R02797, EC 3.5.1.24). Catalysed by choloylglycine hydrolase: BO218_13760.
- Glycocholate <=> Cholic acid. Glycocholate + H2O <=> Cholic acid + Glycine (R05835, EC 3.5.1.24). Catalysed by choloylglycine hydrolase: BO218_13760.
- Lactosylceramide <=> Globotriaosylceramide. H2O + Globotriaosylceramide <=> D-Galactose + Lactosylceramide (R05961, EC 3.2.1.22). Catalysed by alpha-galactosidase: BO218_15890, BO218_15895.
- Globotriaosylceramide <=> Globoside. H2O + Globoside <=> N-Acetyl-D-galactosamine + Globotriaosylceramide (R05963, EC 3.2.1.52). Catalysed by hexosaminidase: BO218_14570.
- GM3 <=> GM2. GM2 + H2O <=> GM3 + N-Acetyl-D-galactosamine (R06004, EC 3.2.1.52). Catalysed by hexosaminidase: BO218_14570.
- 5-Dehydro-4-deoxy-D-glucuronate <=> (4S)-4,6-Dihydroxy-2,5-dioxohexanoate (R04383, EC 5.3.1.17). Catalysed by 4-deoxy-L-threo-5-hexosulose-uronate ketol-isomerase: BO218_07930.
- CDP-diacylglycerol <=> Phosphatidylglycerophosphate. CDP-diacylglycerol + sn-Glycerol 3-phosphate <=> CMP + Phosphatidylglycerophosphate (R01801, EC 2.7.8.5). Catalysed by CDP-diacylglycerol---glycerol-3-phosphate 3-phosphatidyltransferase: BO218_05935.
- Cardiolipin <=> Phosphatidylglycerol. 2 Phosphatidylglycerol <=> Cardiolipin + Glycerol (R07390, EC 2.7.8.-). Catalysed by cardiolipin synthase A/B: BO218_09350.
- D-Glucose 6-phosphate <=> D-Glucose. ATP + D-Glucose <=> ADP + D-Glucose 6-phosphate (R00299, EC 2.7.1.2). Catalysed by glucokinase: BO218_05365, BO218_14550.
- D-Glucose 6-phosphate <=> D-Fructose 6-phosphate (R00771, EC 5.3.1.9). Catalysed by glucose-6-phosphate isomerase: BO218_05000, BO218_07420; glucose-6-phosphate isomerase, archaeal: BO218_11575.
- Lactosylceramide <=> Glucosylceramide. Lactosylceramide + H2O <=> Glucosylceramide + D-Galactose (R03355, EC 3.2.1.23). Catalysed by beta-galactosidase: BO218_08300.
- Lactosylceramide sulfate <=> Gangliotriaosylceramide-II3 sulfate. Gangliotriaosylceramide-II3 sulfate + H2O <=> Lactosylceramide sulfate + N-Acetyl-D-galactosamine (R12963, EC 3.2.1.52). Catalysed by hexosaminidase: BO218_14570.
- Glutathione <=> Cys-Gly. Glutathione + H2O <=> Cys-Gly + L-Glutamate (R00494, EC 3.4.19.13). Catalysed by gamma-glutamyltranspeptidase / glutathione hydrolase: BO218_02360.
- Cys-Gly <=> Glycine + L-Cysteine. Cys-Gly + H2O <=> L-Cysteine + Glycine (R00899, EC 3.4.11.1, 3.4.11.2). Catalysed by leucyl aminopeptidase: BO218_04650; aminopeptidase N: BO218_03195, BO218_04550.
- Glutathione <=> (5-L-Glutamyl)-L-amino acid. Glutathione + L-Amino acid <=> Cys-Gly + (5-L-Glutamyl)-L-amino acid (R01262, EC 2.3.2.2). Catalysed by gamma-glutamyltranspeptidase / glutathione hydrolase: BO218_02360.
- R-S-Glutathione <=> R-S-Cysteinylglycine. R-S-Glutathione + H2O <=> R-S-Cysteinylglycine + L-Glutamate (R03916, EC 2.3.2.2). Catalysed by gamma-glutamyltranspeptidase / glutathione hydrolase: BO218_02360.
- R-S-Cysteinylglycine <=> S-Substituted L-cysteine. R-S-Cysteinylglycine + H2O <=> S-Substituted L-cysteine + Glycine (R04951, EC 3.4.11.1, 3.4.11.2). Catalysed by leucyl aminopeptidase: BO218_04650; aminopeptidase N: BO218_03195, BO218_04550.
- Glutathione disulfide <=> Glutathione. Hydrogen peroxide + 2 Glutathione <=> Glutathione disulfide + 2 H2O (R00274, EC 1.11.1.9). Catalysed by glutathione peroxidase: BO218_04835.
- Nitroalkane <=> Nitrite. Ethylnitronate + Oxygen + Reduced FMN <=> Acetaldehyde + Nitrite + FMN + H2O (R00025, EC 1.13.12.16). Catalysed by nitronate monooxygenase: BO218_06730.
- Peptide <=> L-Proline. Peptide + H2O <=> L-Proline + Peptide (R00135, EC 3.4.11.5). Catalysed by proline iminopeptidase: BO218_09525.
- 4-Hydroxy-2-oxoglutarate <=> Glyoxylate. 4-Hydroxy-2-oxoglutarate <=> Pyruvate + Glyoxylate (R00470, EC 4.1.3.42). Catalysed by 2-dehydro-3-deoxyphosphogluconate aldolase / (4S)-4-hydroxy-2-oxoglutarate aldolase: BO218_01840, BO218_07920, BO218_09565, BO218_11550, BO218_14660.
- ITP <=> IMP. ITP + H2O <=> IMP + Diphosphate (R00720, EC 3.6.1.66). Catalysed by XTP/dITP diphosphohydrolase: BO218_04160.
- ITP <=> IDP. ATP + IDP <=> ADP + ITP (R00722, EC 2.7.4.6). Catalysed by nucleoside-diphosphate kinase: BO218_03055.
- Ethanol <=> Acetaldehyde. Ethanol + NAD+ <=> Acetaldehyde + NADH + H+ (R00754, EC 1.1.1.1). Catalysed by acetaldehyde dehydrogenase / alcohol dehydrogenase: BO218_05460.
- D-Sorbitol <=> D-Fructose. D-Sorbitol + NAD+ <=> D-Fructose + NADH + H+ (R00875, EC 1.1.1.14). Catalysed by L-iditol 2-dehydrogenase: BO218_01125.
- Dolichyl phosphate D-mannose <=> GDP-mannose + Dolichyl phosphate. GDP-mannose + Dolichyl phosphate <=> GDP + Dolichyl phosphate D-mannose (R01009, EC 2.4.1.83). Catalysed by dolichol-phosphate mannosyltransferase: BO218_09480.
- D-Ribose <=> D-Ribose 5-phosphate. ATP + D-Ribose <=> ADP + D-Ribose 5-phosphate (R01051, EC 2.7.1.15). Catalysed by ribokinase: BO218_11240.
- Butanal <=> Butanoyl-CoA. Butanal + CoA + NAD+ <=> Butanoyl-CoA + NADH + H+ (R01172, EC 1.2.1.10). Catalysed by acetaldehyde dehydrogenase / alcohol dehydrogenase: BO218_05460.
- O-Acetyl-L-homoserine <=> L-Homocysteine. O-Acetyl-L-homoserine + Hydrogen sulfide <=> L-Homocysteine + Acetate (R01287, EC 2.5.1.49). Catalysed by O-acetylhomoserine (thiol)-lyase: BO218_07610, BO218_15325.
- Acyl-[acyl-carrier protein] <=> trans-2,3-Dehydroacyl-[acyl-carrier protein]. Acyl-[acyl-carrier protein] + NADP+ <=> trans-2,3-Dehydroacyl-[acyl-carrier protein] + NADPH + H+ (R01404, EC 1.3.1.104). Catalysed by enoyl-[acyl-carrier protein] reductase III: BO218_02695.
- D-Xylose <=> D-Xylulose (R01432, EC 5.3.1.5). Catalysed by xylose isomerase: BO218_12685.
- D-Xylose <=> Xylitol. Xylitol + Oxygen <=> D-Xylose + Hydrogen peroxide (R07152, EC 1.1.3.41). Catalysed by alditol oxidase: BO218_07510.
- Deoxycytidine <=> dCMP. dCMP + H2O <=> Deoxycytidine + Orthophosphate (R01664, EC 3.1.3.5). Catalysed by 5'-nucleotidase: BO218_02900, BO218_08600; 5'-nucleotidase: BO218_08985.
- Pyridoxal <=> Pyridoxine. Pyridoxine + NADP+ <=> Pyridoxal + NADPH + H+ (R01708, EC 1.1.1.65). Catalysed by pyridoxine 4-dehydrogenase: BO218_10800.
- Pyridoxal <=> Pyridoxamine. Pyridoxamine + H2O + Oxygen <=> Pyridoxal + Ammonia + Hydrogen peroxide (R01710, EC 1.4.3.5). Catalysed by pyridoxamine 5'-phosphate oxidase: BO218_12340.
- Pyridoxal <=> Pyridoxine. Pyridoxine + Oxygen <=> Pyridoxal + Hydrogen peroxide (R01711, EC 1.4.3.5). Catalysed by pyridoxamine 5'-phosphate oxidase: BO218_12340.
- O-Acetyl-L-homoserine <=> L-Homoserine. Acetyl-CoA + L-Homoserine <=> CoA + O-Acetyl-L-homoserine (R01776, EC 2.3.1.31). Catalysed by homoserine O-acetyltransferase/O-succinyltransferase: BO218_15310.
- O-Acetyl-L-homoserine <=> L-Homocysteine. O-Acetyl-L-homoserine + Thiosulfate + Thioredoxin + H+ <=> L-Homocysteine + Sulfite + Thioredoxin disulfide + Acetate (R02026). Catalysed by cystathionine gamma-synthase: BO218_07585; O-acetylhomoserine (thiol)-lyase: BO218_07610, BO218_15325.
- Imidazole-4-acetaldehyde <=> Imidazole-4-acetate. Imidazole-4-acetaldehyde + NAD+ + H2O <=> Imidazole-4-acetate + NADH + H+ (R04065, EC 1.2.1.3). Catalysed by aldehyde dehydrogenase (NAD+): BO218_05555.
- Mannitol <=> D-Mannitol 1-phosphate. D-Mannitol 1-phosphate + H2O <=> Mannitol + Orthophosphate (R02167, EC 3.1.3.22). Catalysed by mannitol-1-/sugar-/sorbitol-6-phosphatase: BO218_00310.
- D-Mannitol 1-phosphate <=> D-Fructose 6-phosphate. D-Mannitol 1-phosphate + NAD+ <=> D-Fructose 6-phosphate + NADH + H+ (R00758, EC 1.1.1.17). Catalysed by mannitol-1-phosphate 5-dehydrogenase: BO218_14830.
- Nicotinamide-beta-riboside <=> Nicotinamide. Nicotinamide-beta-riboside + Orthophosphate <=> Nicotinamide + alpha-D-Ribose 1-phosphate (R02294, EC 2.4.2.1). Catalysed by purine-nucleoside phosphorylase: BO218_14875.
- Nicotinamide-beta-riboside <=> Nicotinamide D-ribonucleotide. Nicotinamide D-ribonucleotide + H2O <=> Nicotinamide-beta-riboside + Orthophosphate (R02323, EC 3.1.3.5). Catalysed by 5'-nucleotidase: BO218_02900, BO218_08600; 5'-nucleotidase: BO218_08985.
- Nicotinamide D-ribonucleotide <=> NAD+. NAD+ + H2O <=> AMP + Nicotinamide D-ribonucleotide (R00103, EC 3.6.1.22). Catalysed by NAD+ diphosphatase: BO218_02415.
- Nicotinamide D-ribonucleotide <=> NAD+. ATP + Nicotinamide D-ribonucleotide <=> Diphosphate + NAD+ (R00137, EC 2.7.7.18). Catalysed by nicotinate-nucleotide adenylyltransferase: BO218_03005.
- Nicotinamide D-ribonucleotide <=> Nicotinate D-ribonucleotide. Nicotinamide D-ribonucleotide + H2O <=> Nicotinate D-ribonucleotide + Ammonia (R02322, EC 3.5.1.42). Catalysed by nicotinamide-nucleotide amidase: BO218_05930, BO218_07640.
- L-Rhamnose <=> L-Rhamnulose (R02437, EC 5.3.1.14). Catalysed by L-rhamnose isomerase / sugar isomerase: BO218_08405.
- L-Rhamnulose <=> L-Rhamnulose 1-phosphate. ATP + L-Rhamnulose <=> ADP + L-Rhamnulose 1-phosphate (R03014, EC 2.7.1.5). Catalysed by rhamnulokinase: BO218_08425.
- Deoxycytidine <=> Deoxyuridine. Deoxycytidine + H2O <=> Deoxyuridine + Ammonia (R02485, EC 3.5.4.5). Catalysed by cytidine deaminase: BO218_14800.
- Deoxyuridine <=> dUMP. ATP + Deoxyuridine <=> ADP + dUMP (R02099, EC 2.7.1.21). Catalysed by thymidine kinase: BO218_00065, BO218_16020.
- Deoxyuridine <=> dUMP. dUMP + H2O <=> Deoxyuridine + Orthophosphate (R02102, EC 3.1.3.5). Catalysed by 5'-nucleotidase: BO218_02900, BO218_08600; 5'-nucleotidase: BO218_08985.
- Deoxyuridine <=> Uracil. Deoxyuridine + Orthophosphate <=> Uracil + 2-Deoxy-D-ribose 1-phosphate (R02484, EC 2.4.2.4, 2.4.2.1). Catalysed by thymidine phosphorylase: BO218_14805; purine-nucleoside phosphorylase: BO218_14875.
- Mannitol <=> D-Mannitol 1-phosphate. Protein N(pi)-phospho-L-histidine + Mannitol <=> Protein histidine + D-Mannitol 1-phosphate (R02704, EC 2.7.1.197). Catalysed by mannitol PTS system EIIA component: BO218_00295, BO218_14835; mannitol PTS system EIICBA or EIICB component: BO218_14840.
- beta-D-Fructose 6-phosphate <=> alpha-D-Glucose 6-phosphate. alpha-D-Glucose 6-phosphate <=> beta-D-Fructose 6-phosphate (R02740, EC 5.3.1.9). Catalysed by glucose-6-phosphate isomerase: BO218_05000, BO218_07420; glucose-6-phosphate isomerase, archaeal: BO218_11575.
- 2-Deoxy-D-ribose 5-phosphate <=> D-Glyceraldehyde 3-phosphate. 2-Deoxy-D-ribose 5-phosphate <=> D-Glyceraldehyde 3-phosphate + Acetaldehyde (R01066, EC 4.1.2.4). Catalysed by deoxyribose-phosphate aldolase: BO218_11570, BO218_15950.
- 2-Deoxy-D-ribose 5-phosphate <=> Deoxyribose. 2-Deoxy-D-ribose 5-phosphate + ADP <=> Deoxyribose + ATP (R02750, EC 2.7.1.15). Catalysed by ribokinase: BO218_11240.
- 3-Oxoacyl-[acyl-carrier protein] <=> (3R)-3-Hydroxyacyl-[acyl-carrier protein]. (3R)-3-Hydroxyacyl-[acyl-carrier protein] + NADP+ <=> 3-Oxoacyl-[acyl-carrier protein] + NADPH + H+ (R02767, EC 1.1.1.100). Catalysed by 3-oxoacyl-[acyl-carrier protein] reductase: BO218_04890, BO218_11290, BO218_11490, BO218_12370.
- UDP-N-acetylmuramoyl-L-alanine <=> UDP-N-acetylmuramoyl-L-alanyl-D-glutamate. ATP + UDP-N-acetylmuramoyl-L-alanine + D-Glutamate <=> ADP + Orthophosphate + UDP-N-acetylmuramoyl-L-alanyl-D-glutamate (R02783, EC 6.3.2.9). Catalysed by UDP-N-acetylmuramoylalanine--D-glutamate ligase: murD (BO218_05290).
- UDP-N-acetylmuramoyl-L-alanyl-gamma-D-glutamyl-L-lysine <=> UDPMurNAc(oyl-L-Ala-D-gamma-Glu-L-Lys-D-Ala-D-Ala). ATP + UDP-N-acetylmuramoyl-L-alanyl-gamma-D-glutamyl-L-lysine + D-Alanyl-D-alanine <=> ADP + Orthophosphate + UDPMurNAc(oyl-L-Ala-D-gamma-Glu-L-Lys-D-Ala-D-Ala) (R04573, EC 6.3.2.10). Catalysed by UDP-N-acetylmuramoyl-tripeptide--D-alanyl-D-alanine ligase: BO218_05300.
- UDPMurNAc(oyl-L-Ala-D-gamma-Glu-L-Lys-D-Ala-D-Ala) <=> MurAc(oyl-L-Ala-D-gamma-Glu-L-Lys-D-Ala-D-Ala)-diphospho-undecaprenol. UDPMurNAc(oyl-L-Ala-D-gamma-Glu-L-Lys-D-Ala-D-Ala) + di-trans,poly-cis-Undecaprenyl phosphate <=> UMP + MurAc(oyl-L-Ala-D-gamma-Glu-L-Lys-D-Ala-D-Ala)-diphospho-undecaprenol (R05629, EC 2.7.8.13). Catalysed by phospho-N-acetylmuramoyl-pentapeptide-transferase: BO218_05295.
- MurAc(oyl-L-Ala-D-gamma-Glu-L-Lys-D-Ala-D-Ala)-diphospho-undecaprenol <=> Undecaprenyl-diphospho-N-acetylmuramoyl-(N-acetylglucosamine)-L-alanyl-gamma-D-glutamyl-L-lysyl-D-alanyl-D-alanine. MurAc(oyl-L-Ala-D-gamma-Glu-L-Lys-D-Ala-D-Ala)-diphospho-undecaprenol + UDP-N-acetyl-alpha-D-glucosamine <=> Undecaprenyl-diphospho-N-acetylmuramoyl-(N-acetylglucosamine)-L-alanyl-gamma-D-glutamyl-L-lysyl-D-alanyl-D-alanine + UDP (R05662, EC 2.4.1.227). Catalysed by UDP-N-acetylglucosamine--N-acetylmuramyl-(pentapeptide) pyrophosphoryl-undecaprenol N-acetylglucosamine transferase: BO218_05280.
- XTP <=> Xanthosine 5'-phosphate. XTP + H2O <=> Xanthosine 5'-phosphate + Diphosphate (R02720, EC 3.6.1.66). Catalysed by XTP/dITP diphosphohydrolase: BO218_04160.
- Pantetheine <=> Pantetheine 4'-phosphate. ATP + Pantetheine <=> ADP + Pantetheine 4'-phosphate (R02971, EC 2.7.1.33). Catalysed by type I pantothenate kinase: BO218_13905.
- 3-Mercaptolactate <=> Mercaptopyruvate. 3-Mercaptolactate + NAD+ <=> Mercaptopyruvate + NADH + H+ (R03104, EC 1.1.1.27). Catalysed by L-lactate dehydrogenase: BO218_12460.
- UDP-N-acetylmuramoyl-L-alanine <=> UDP-N-acetylmuramate. ATP + UDP-N-acetylmuramate + L-Alanine <=> ADP + Orthophosphate + UDP-N-acetylmuramoyl-L-alanine (R03193, EC 6.3.2.8). Catalysed by UDP-N-acetylmuramate--alanine ligase: BO218_05275.
- O-Acetyl-L-homoserine <=> L-Cystathionine. O-Acetyl-L-homoserine + L-Cysteine <=> L-Cystathionine + Acetate (R03217, EC 2.5.1.48). Catalysed by cystathionine gamma-synthase: BO218_07585.
- 4-Trimethylammoniobutanal <=> 4-Trimethylammoniobutanoate. 4-Trimethylammoniobutanal + NAD+ + H2O <=> 4-Trimethylammoniobutanoate + NADH + H+ (R03283, EC 1.2.1.3). Catalysed by aldehyde dehydrogenase (NAD+): BO218_05555.
- Carbamate <=> Carbamoyl phosphate. ATP + Carbamate <=> ADP + Carbamoyl phosphate (R01395, EC 6.3.5.5). Catalysed by carbamoyl-phosphate synthase large subunit: BO218_02495; carbamoyl-phosphate synthase small subunit: BO218_02490.
- D-Allose 6-phosphate <=> D-Allulose 6-phosphate (R09030, EC 5.3.1.6). Catalysed by ribose 5-phosphate isomerase B: BO218_03190, BO218_08365, BO218_09880.
- L-Selenocysteine <=> L-Alanine + Hydrogen selenide. L-Selenocysteine + Reduced acceptor <=> Hydrogen selenide + L-Alanine + Acceptor (R03599, EC 4.4.1.16). Catalysed by cysteine desulfurase / selenocysteine lyase: BO218_10235.
- Phylloquinone <=> Phylloquinol. Phylloquinone + NADH + H+ <=> Phylloquinol + NAD+ (R03816, EC 1.6.5.2). Catalysed by NAD(P)H dehydrogenase (quinone): BO218_15530; NAD(P)H dehydrogenase (quinone): BO218_06310.
- Glutaminyl-tRNA <=> L-Glutamyl-tRNA(Gln). Glutaminyl-tRNA + L-Glutamate + Orthophosphate + ADP <=> L-Glutamyl-tRNA(Gln) + L-Glutamine + ATP + H2O (R03905, EC 6.3.5.7). Catalysed by aspartyl-tRNA(Asn)/glutamyl-tRNA(Gln) amidotransferase subunit A: BO218_03370; aspartyl-tRNA(Asn)/glutamyl-tRNA(Gln) amidotransferase subunit B: BO218_03365; aspartyl-tRNA(Asn)/glutamyl-tRNA(Gln) amidotransferase subunit C: BO218_03375.
- 3-Hydroxyisovaleryl-CoA <=> 3-Methylcrotonyl-CoA. 3-Hydroxyisovaleryl-CoA <=> 3-Methylcrotonyl-CoA + H2O (R04137, EC 4.2.1.17). Catalysed by enoyl-CoA hydratase: BO218_08595.
- Globoside <=> alpha-D-Galactosyl-(1->4)-beta-D-galactosyl-(1->4)-beta-D-glucosyl-(1<->1)-ceramide. alpha-D-Galactosyl-(1->4)-beta-D-galactosyl-(1->4)-beta-D-glucosyl-(1<->1)-ceramide + N-Acetyl-D-galactosamine <=> Globoside + H2O (R04184, EC 3.2.1.52). Catalysed by hexosaminidase: BO218_14570.
- alpha-D-Galactosyl-(1->4)-beta-D-galactosyl-(1->4)-beta-D-glucosyl-(1<->1)-ceramide <=> Lactosylceramide. alpha-D-Galactosyl-(1->4)-beta-D-galactosyl-(1->4)-beta-D-glucosyl-(1<->1)-ceramide + H2O <=> D-Galactose + Lactosylceramide (R03618, EC 3.2.1.22). Catalysed by alpha-galactosidase: BO218_15890, BO218_15895.
- (2S,3S)-3-Hydroxy-2-methylbutanoyl-CoA <=> 2-Methylbut-2-enoyl-CoA. (2S,3S)-3-Hydroxy-2-methylbutanoyl-CoA <=> 2-Methylbut-2-enoyl-CoA + H2O (R04204, EC 4.2.1.17). Catalysed by enoyl-CoA hydratase: BO218_08595.
- 4-Hydroxyphenylethanol <=> 4-Hydroxyphenylacetaldehyde. 4-Hydroxyphenylethanol + NAD+ <=> 4-Hydroxyphenylacetaldehyde + NADH + H+ (R04304, EC 1.1.1.90). Catalysed by aryl-alcohol dehydrogenase: BO218_15825.
- O-1-Alk-1-enyl-2-acyl-sn-glycero-3-phosphoethanolamine <=> 1-Alkenyl-2-acylglycerol. O-1-Alk-1-enyl-2-acyl-sn-glycero-3-phosphoethanolamine + H2O <=> 1-Alkenyl-2-acylglycerol + Ethanolamine phosphate (R07381, EC 3.1.4.3). Catalysed by phospholipase C: BO218_10380.
- N-Acetyl-D-galactosaminyl-(N-acetylneuraminyl)-D-galactosyl-D-glucosylceramide <=> GM3. N-Acetyl-D-galactosaminyl-(N-acetylneuraminyl)-D-galactosyl-D-glucosylceramide + H2O <=> GM3 + N-Acetyl-D-galactosamine (R04586, EC 3.2.1.52). Catalysed by hexosaminidase: BO218_14570.
- Phenylpropanoate <=> cis-3-(Carboxy-ethyl)-3,5-cyclo-hexadiene-1,2-diol. Phenylpropanoate + Oxygen + NADH + H+ <=> cis-3-(Carboxy-ethyl)-3,5-cyclo-hexadiene-1,2-diol + NAD+ (R06782, EC 1.14.12.19). Catalysed by 3-phenylpropionate/trans-cinnamate dioxygenase ferredoxin component: BO218_04960.
- 5-Hydroxyindoleacetaldehyde <=> 5-Hydroxyindoleacetate. 5-Hydroxyindoleacetaldehyde + NAD+ + H2O <=> 5-Hydroxyindoleacetate + H+ + NADH (R04903, EC 1.2.1.3). Catalysed by aldehyde dehydrogenase (NAD+): BO218_05555.
- L-Selenocysteine <=> L-Selenocystathionine. O-Phosphorylhomoserine + L-Selenocysteine <=> L-Selenocystathionine + Orthophosphate (R04944, EC 2.5.1.48). Catalysed by cystathionine gamma-synthase: BO218_07585.
- L-Selenocystathionine <=> Selenohomocysteine. L-Selenocystathionine + H2O <=> Selenohomocysteine + Ammonia + Pyruvate (R04941, EC 4.4.1.13). Catalysed by cysteine-S-conjugate beta-lyase: BO218_04945.
- Selenohomocysteine <=> L-Selenomethionine. Selenohomocysteine + 5-Methyltetrahydropteroyltri-L-glutamate <=> L-Selenomethionine + Tetrahydropteroyltri-L-glutamate (R09365, EC 2.1.1.14). Catalysed by 5-methyltetrahydropteroyltriglutamate--homocysteine methyltransferase: BO218_04130, BO218_08920.
- L-Selenomethionine <=> Selenomethionyl-tRNA(Met). ATP + L-Selenomethionine + tRNA(Met) <=> AMP + Diphosphate + Selenomethionyl-tRNA(Met) (R04773, EC 6.1.1.10). Catalysed by methionyl-tRNA synthetase: BO218_01650.
- L-Selenocysteine <=> L-Selenocystathionine. O-Succinyl-L-homoserine + L-Selenocysteine <=> L-Selenocystathionine + Succinate (R04946, EC 2.5.1.48). Catalysed by cystathionine gamma-synthase: BO218_07585.
- GA2 <=> Lactosylceramide. GA2 + H2O <=> Lactosylceramide + N-Acetyl-D-galactosamine (R03492, EC 3.2.1.52). Catalysed by hexosaminidase: BO218_14570.
- trans-3-Chloroacrylic acid <=> trans-3-Chloroallyl aldehyde. trans-3-Chloroallyl aldehyde + H2O <=> trans-3-Chloroacrylic acid + 2 H+ (R05237, EC 1.2.1.3). Catalysed by aldehyde dehydrogenase (NAD+): BO218_05555.
- trans-3-Chloroallyl aldehyde <=> trans-3-Chloro-2-propene-1-ol. trans-3-Chloro-2-propene-1-ol + NAD+ <=> trans-3-Chloroallyl aldehyde + NADH + H+ (R05233, EC 1.1.1.1). Catalysed by acetaldehyde dehydrogenase / alcohol dehydrogenase: BO218_05460.
- trans-3-Chloro-2-propene-1-ol <=> trans-1,3-Dichloropropene. trans-1,3-Dichloropropene + H2O <=> trans-3-Chloro-2-propene-1-ol + Hydrochloric acid (R05367, EC 3.8.1.5). Catalysed by haloalkane dehalogenase: BO218_04690.
- cis-3-Chloroacrylic acid <=> cis-3-Chloroallyl aldehyde. cis-3-Chloroallyl aldehyde + H2O <=> cis-3-Chloroacrylic acid + 2 H+ (R05238, EC 1.2.1.3). Catalysed by aldehyde dehydrogenase (NAD+): BO218_05555.
- cis-3-Chloroallyl aldehyde <=> cis-3-Chloro-2-propene-1-ol. cis-3-Chloro-2-propene-1-ol + NAD+ <=> cis-3-Chloroallyl aldehyde + NADH + H+ (R05234, EC 1.1.1.1). Catalysed by acetaldehyde dehydrogenase / alcohol dehydrogenase: BO218_05460.
- cis-3-Chloro-2-propene-1-ol <=> cis-1,3-Dichloropropene. cis-1,3-Dichloropropene + H2O <=> cis-3-Chloro-2-propene-1-ol + Hydrochloric acid (R05368, EC 3.8.1.5). Catalysed by haloalkane dehalogenase: BO218_04690.
- Chloroacetic acid <=> Chloroacetaldehyde. Chloroacetaldehyde + NAD+ + H2O <=> Chloroacetic acid + NADH + H+ (R05286, EC 1.2.1.3). Catalysed by aldehyde dehydrogenase (NAD+): BO218_05555.
- 2-Chloroethanol <=> 1,2-Dichloroethane. 1,2-Dichloroethane + H2O <=> 2-Chloroethanol + Hydrochloric acid (R05284, EC 3.8.1.5). Catalysed by haloalkane dehalogenase: BO218_04690.
- Adipate semialdehyde <=> Adipate. Adipate semialdehyde + NADP+ + H2O <=> Adipate + NADPH + H+ (R05099, EC 1.2.1.4). Catalysed by NADP-dependent aldehyde dehydrogenase: BO218_08130, BO218_12285.
- 4-Chlorocatechol <=> 5-Chloro-2-hydroxymuconic semialdehyde. 4-Chlorocatechol + Oxygen <=> 5-Chloro-2-hydroxymuconic semialdehyde (R05406, EC 1.13.11.2). Catalysed by catechol 2,3-dioxygenase: BO218_10035.
- L-Allothreonine <=> Glycine. L-Allothreonine <=> Glycine + Acetaldehyde (R06171, EC 4.1.2.48). Catalysed by threonine aldolase: BO218_12880.
- (R)-Lipoate <=> Lipoyl-AMP. ATP + (R)-Lipoate <=> Diphosphate + Lipoyl-AMP (R07770, EC 6.3.1.20). Catalysed by lipoate---protein ligase: BO218_08265.
- scyllo-Inositol <=> 2,4,6/3,5-Pentahydroxycyclohexanone. scyllo-Inositol + NADP+ <=> 2,4,6/3,5-Pentahydroxycyclohexanone + NADPH + H+ (R09954, EC 1.1.1.-). Catalysed by scyllo-inositol 2-dehydrogenase (NADP+): BO218_07650.
- Linamarin <=> Acetone cyanohydrin. Linamarin + H2O <=> Acetone cyanohydrin + beta-D-Glucose (R10040, EC 3.2.1.21). Catalysed by beta-glucosidase: BO218_06110, BO218_08330; beta-glucosidase: BO218_10045.
- (S)-2-Aminobutanoate <=> 2-Oxobutanoate. (S)-2-Aminobutanoate + 2-Oxoglutarate <=> 2-Oxobutanoate + L-Glutamate (R10991, EC 2.6.1.42). Catalysed by branched-chain amino acid aminotransferase: BO218_03885.
- (R)-Lipoate <=> Enzyme N6-(lipoyl)lysine. ATP + (R)-Lipoate + [Lipoyl-carrier protein]-L-lysine <=> Protein N6-(lipoyl)lysine + AMP + Diphosphate (R11143, EC 6.3.1.20). Catalysed by lipoate---protein ligase: BO218_08265.
- (R)-Lipoate <=> Lipoylprotein. ATP + (R)-Lipoate + Glycine cleavage system H <=> Lipoylprotein + AMP + Diphosphate (R12433, EC 6.3.1.20). Catalysed by lipoate---protein ligase: BO218_08265.
- Dihydrolipoate <=> Dihydrolipoyl-AMP. ATP + Dihydrolipoate <=> Dihydrolipoyl-AMP + Diphosphate (R12434). Catalysed by lipoate---protein ligase: BO218_08265.
- Daidzin <=> Daidzein. Daidzin + H2O <=> Daidzein + beta-D-Glucose (R13051, EC 3.2.1.21). Catalysed by beta-glucosidase: BO218_06110, BO218_08330; beta-glucosidase: BO218_10045.
- Acyl-[acyl-carrier protein] + Malonyl-[acyl-carrier protein] <=> 3-Oxoacyl-[acyl-carrier protein] + CO2 + Acyl-carrier protein (R02768, EC 2.3.1.179). Catalysed by 3-oxoacyl-[acyl-carrier-protein] synthase II: BO218_04775, BO218_05575.
- 1,3,4,6-Tetrachloro-1,4-cyclohexadiene + H2O <=> 2,4,5-Trichloro-2,5-cyclohexadiene-1-ol + Hydrochloric acid (R05369, EC 3.8.1.5). Catalysed by haloalkane dehalogenase: BO218_04690.
- 2,4,5-Trichloro-2,5-cyclohexadiene-1-ol + H2O <=> 2,5-Dichloro-2,5-cyclohexadiene-1,4-diol + Hydrochloric acid (R05370, EC 3.8.1.5). Catalysed by haloalkane dehalogenase: BO218_04690.

Other genes on the map
- BO218_15660: ATP synthase F0 subunit A [K02108]
- BO218_15670: F0F1 ATP synthase subunit B [K02109]
- BO218_15665: ATP synthase F0 subunit C [K02110]
- BO218_15680: F0F1 ATP synthase subunit alpha [K02111; EC 7.1.2.2, 7.2.2.1]
- BO218_15690: F0F1 ATP synthase subunit beta [K02112; EC 7.1.2.2, 7.2.2.1]
- BO218_15675: ATP synthase F1 subunit delta [K02113]
- BO218_15695: F0F1 ATP synthase subunit epsilon [K02114]
- BO218_15685: F0F1 ATP synthase subunit gamma [K02115]
- BO218_05175: cytochrome c oxidase subunit I [K02274; EC 7.1.1.9]
- BO218_05180: cytochrome c oxidase subunit II [K02275; EC 7.1.1.9]
- BO218_05145: cytochrome B [K02276; EC 7.1.1.9]
- BO218_09955: glucosamine-6-phosphate deaminase [K02564; EC 3.5.99.6]
- BO218_05305: cell division protein FtsI [K03587; EC 3.4.16.4]
- BO218_01950: NADH dehydrogenase [K03885; EC 1.6.5.9]
- BO218_05150: cystathionine beta-lyase [K03889; EC 7.1.1.8]
- BO218_05155: ubiquinol-cytochrome C reductase [K03890; EC 7.1.1.8]
- BO218_05160: ubiquinol-cytochrome c reductase cytochrome b subunit [K03891; EC 7.1.1.8]
- BO218_10880: cell division protein FtsI [K05364]
- BO218_00250: D-alanyl-D-alanine carboxypeptidase [K07258; EC 3.4.16.4]
- BO218_08815: hypothetical protein [K07258; EC 3.4.16.4]
- BO218_06365: hypothetical protein [K07260; EC 3.4.17.14]
- BO218_09840: hypothetical protein [K07260; EC 3.4.17.14]
- BO218_07635: DoxX family protein [K16937; EC 1.8.5.2]
- BO218_05170: cytochrome c oxidase subunit IV [K27109; EC 7.1.1.9]

Modules complete in this genome
- Valine/isoleucine biosynthesis, pyruvate => valine / 2-oxobutanoate => isoleucine (M00019)
- Serine biosynthesis, glycerate-3P => serine (M00020)
- Cysteine biosynthesis, serine => cysteine (M00021)
- GABA (gamma-Aminobutyrate) shunt (M00027)
- C10-C20 isoprenoid biosynthesis, bacteria (M00364)
- C10-C20 isoprenoid biosynthesis, archaea (M00365)
- Histidine biosynthesis, PRPP => histidine (M00026)
- Ornithine biosynthesis, glutamate => ornithine (M00028)
- De novo purine biosynthesis, PRPP + glutamine => IMP (M00048)
- Adenine ribonucleotide biosynthesis, IMP => ADP,ATP (M00049)
- Guanine ribonucleotide biosynthesis, IMP => GDP,GTP (M00050)
- Pyrimidine ribonucleotide biosynthesis, UMP => UDP/UTP,CDP/CTP (M00052)
- Deoxyribonucleotide biosynthesis, ADP/GDP/CDP/UDP => dATP/dGTP/dCTP/dUTP (M00053)
- beta-Oxidation, acyl-CoA synthesis (M00086)
- Succinate dehydrogenase, prokaryotes (M00149)
- Citrate cycle, first carbon oxidation, oxaloacetate => 2-oxoglutarate (M00010)
- Citrate cycle, second carbon oxidation, 2-oxoglutarate => oxaloacetate (M00011)
- Glyoxylate cycle (M00012)
- Glycolysis, core module involving three-carbon compounds (M00002)
- Gluconeogenesis, oxaloacetate => fructose-6P (M00003)
- Pentose phosphate pathway (Pentose phosphate cycle) (M00004)
- PRPP biosynthesis, ribose-5P => PRPP (M00005)
- Pentose phosphate pathway, oxidative phase, glucose-6P => ribulose-5P (M00006)
- Glycolysis (Embden-Meyerhof pathway), glucose => pyruvate (M00001)
- NAD biosynthesis, aspartate => quinolinate => NAD (M00115)
- Pentose phosphate pathway, non-oxidative phase, fructose-6P => ribose-5P (M00007)
- Citrate cycle (TCA cycle, Krebs cycle) (M00009)
- Proline biosynthesis, glutamate => proline (M00015)
- Lysine biosynthesis, succinyl-DAP pathway, aspartate => lysine (M00016)
- Methionine biosynthesis, aspartate => homoserine => methionine (M00017)
- Threonine biosynthesis, aspartate => homoserine => threonine (M00018)
- Coenzyme A biosynthesis, pantothenate => CoA (M00120)
- C5 isoprenoid biosynthesis, mevalonate pathway (M00095)
- C5 isoprenoid biosynthesis, non-mevalonate pathway (M00096)
- Cytochrome bc1 complex respiratory unit (M00151)
- Cytochrome c oxidase, prokaryotes (M00155)
- UDP-Glc biosynthesis, Glc => UDP-Glc (M00549)
- Glycine cleavage system (M00621)
- Galactose degradation, Leloir pathway, galactose => alpha-D-glucose-1P (M00632)
- UDP-Gal biosynthesis, Gal => UDP-Gal (M00554)
- Isoleucine biosynthesis, threonine => 2-oxobutanoate => isoleucine (M00570)
- F-type ATPase, prokaryotes and chloroplasts (M00157)
- Phosphate acetyltransferase-acetate kinase pathway, acetyl-CoA => acetate (M00579)
- Leucine biosynthesis, 2-oxoisovalerate => 2-oxoisocaproate (M00432)
- CAM (Crassulacean acid metabolism), dark (M00168)
- Pyruvate oxidation, pyruvate => acetyl-CoA (M00307)
- Arginine biosynthesis, ornithine => arginine (M00844)
- Siroheme biosynthesis, glutamyl-tRNA => siroheme (M00846)
- Glycogen degradation, glycogen => glucose-6P (M00855)
- dTDP-L-Rha biosynthesis, Glc-1P => dTDP-L-Rha (M00793)
- Glycogen biosynthesis, glucose-1P => glycogen/starch (M00854)
- Lipoic acid biosynthesis, plants and bacteria, octanoyl-ACP => dihydrolipoyl-E2/H (M00881)
- Pyrimidine deoxyribonucleotide biosynthesis, UDP => dTTP (M00938)
- Proline degradation, proline => glutamate (M00970)
- UDP-GlcNAc biosynthesis, prokaryotes, Fru-6P => UDP-GlcNAc (M00909)
- Pyridoxal phosphate biosynthesis, R5P + glyceraldehyde-3P + glutamine => pyridoxal-P (M00916)
- Thiamine salvage pathway, HMP/HET => TMP (M00899)
- UDP-MurNAc biosynthesis, Fru-6P => UDP-MurNAc (M00995)
- GDP-L-Fuc biosynthesis, GDP-Man => GDP-L-Fuc (M01016)
- Galactofuranan biosynthesis, decaprenyl phosphate + UDP-GlcNAc (+ dTDP-Rha/UDP-Galf) => GL-5 (M00888)
- UDP-Galf biosynthesis, UDP-Glc => UDP-Galf (M01004)
- Methylcitrate cycle (M00982)
- GDP-Man biosynthesis, Fru-6P => GDP-Man (M01000)

Related pathways
- Glycolysis / Gluconeogenesis; Citrate cycle (TCA cycle); Pentose phosphate pathway; Pentose and glucuronate interconversions; Fructose and mannose metabolism; Galactose metabolism; Ascorbate and aldarate metabolism; Fatty acid biosynthesis; Fatty acid degradation; Mycolic acid biosynthesis; Secondary bile acid biosynthesis; Ubiquinone and other terpenoid-quinone biosynthesis; Oxidative phosphorylation; Arginine biosynthesis; Purine metabolism; Pyrimidine metabolism; Alanine, aspartate and glutamate metabolism; Glycine, serine and threonine metabolism; Monobactam biosynthesis; Cysteine and methionine metabolism; Valine, leucine and isoleucine degradation; Valine, leucine and isoleucine biosynthesis; Lysine biosynthesis; Lysine degradation; Penicillin and cephalosporin biosynthesis; Arginine and proline metabolism; Carbapenem biosynthesis; Histidine metabolism; Tyrosine metabolism; Phenylalanine metabolism; Benzoate degradation; Tryptophan metabolism; Phenylalanine, tyrosine and tryptophan biosynthesis; Novobiocin biosynthesis; beta-Alanine metabolism; Taurine and hypotaurine metabolism; Selenocompound metabolism; Cyanoamino acid metabolism; D-Amino acid metabolism; Glutathione metabolism; Starch and sucrose metabolism; Other glycan degradation; Other types of O-glycan biosynthesis; Mannose type O-glycan biosynthesis; Amino sugar and nucleotide sugar metabolism; Streptomycin biosynthesis; Polyketide sugar unit biosynthesis; Acarbose and validamycin biosynthesis; Biosynthesis of various nucleotide sugars; O-Antigen repeat unit biosynthesis; Exopolysaccharide biosynthesis; Peptidoglycan biosynthesis; Teichoic acid biosynthesis; Glycerolipid metabolism; Inositol phosphate metabolism; Glycerophospholipid metabolism; Arabinogalactan biosynthesis - Mycobacterium; alpha-Linolenic acid metabolism; Sphingolipid metabolism; Pyruvate metabolism; Xylene degradation; Toluene degradation; Chloroalkane and chloroalkene degradation; Naphthalene degradation; Aminobenzoate degradation; Glyoxylate and dicarboxylate metabolism; Nitrotoluene degradation; Propanoate metabolism; Styrene degradation; Butanoate metabolism; C5-Branched dibasic acid metabolism; One carbon pool by folate; Methane metabolism; Carbon fixation by Calvin cycle; Other carbon fixation pathways; Thiamine metabolism; Riboflavin metabolism; Vitamin B6 metabolism; Nicotinate and nicotinamide metabolism; Pantothenate and CoA biosynthesis; Biotin metabolism; Lipoic acid metabolism; Folate biosynthesis; Porphyrin metabolism; Terpenoid backbone biosynthesis; Carotenoid biosynthesis; Pinene, camphor and geraniol degradation; Nitrogen metabolism; Sulfur metabolism; Caprolactam degradation; Degradation of flavonoids; Steroid degradation; Biosynthesis of various plant secondary metabolites; Biosynthesis of unsaturated fatty acids
